Purine and Pyrimidine Biosynthesis in Limosilactobacillus reuteri
Subsystem of Lreu (Lactobacillus_reuteri_MM41A_GEM), a genome-scale metabolic model of Limosilactobacillus reuteri. It holds 25 reactions and 29 genes.
The model file names no subsystems; reactions are grouped by the subsystem or pathway that their identifiers have in BiGG, VMH, KEGG or MetaCyc, so a group may be only a fragment of its pathway.

- L-Aspartate + Carbamoyl phosphate => N-Carbamoyl-L-aspartate + H+ + phosphate in the cytosol. aspartate carbamoyltransferase (EC 2.1.3.2), encoded by MBLCLPDI_00129.
- (S)-Dihydroorotate + H2O <=> N-Carbamoyl-L-aspartate + H+ in the cytosol. dihydroorotase (EC 3.5.2.3), encoded by MBLCLPDI_00130.
- ATP(4-) + L-Glutamine + H2O + UTP => ADP + CTP + L-Glutamate + 2 H+ + phosphate in the cytosol. CTP synthase glutamine (EC 6.3.4.2), encoded by MBLCLPDI_00248.
- H+ + Orotidine 5'-phosphate => CO2 + UMP in the cytosol. orotidine 5 phosphate decarboxylase (EC 4.1.1.23), encoded by MBLCLPDI_00132.
- Orotidine 5'-phosphate + Diphosphate <=> Orotate + 5-Phospho-alpha-D-ribose 1-diphosphate in the cytosol. orotate phosphoribosyltransferase (EC 2.4.2.10), encoded by MBLCLPDI_00133.
- L-Glutamine + H2O + 5-Phospho-alpha-D-ribose 1-diphosphate => L-Glutamate + Diphosphate + 5-Phospho-beta-D-ribosylamine in the cytosol. glutamine phosphoribosyldiphosphate amidotransferase (EC 2.4.2.14), encoded by MBLCLPDI_00147.
- ATP(4-) + Glycine + 5-Phospho-beta-D-ribosylamine => ADP + N1-(5-Phospho-D-ribosyl)glycinamide + H+ + phosphate in the cytosol. phosphoribosylglycinamide synthetase (EC 6.3.4.13), encoded by MBLCLPDI_00151.
- 10-Formyltetrahydrofolate + N1-(5-Phospho-D-ribosyl)glycinamide <=> N2-Formyl-N1-(5-phospho-D-ribosyl)glycinamide + H+ + 5,6,7,8-Tetrahydrofolate in the cytosol. phosphoribosylglycinamide formyltransferase (EC 2.1.2.2), encoded by MBLCLPDI_00149.
- ATP(4-) + N2-Formyl-N1-(5-phospho-D-ribosyl)glycinamide + L-Glutamine + H2O => ADP + 2-(Formamido)-N1-(5-phospho-D-ribosyl)acetamidine + L-Glutamate + H+ + phosphate in the cytosol. Phosphoribosylformylglycinamidine synthase (EC 6.3.5.3), encoded by G_MBLCLPDI_00145.
- ATP(4-) + 2-(Formamido)-N1-(5-phospho-D-ribosyl)acetamidine => ADP + 5-amino-1-(5-phospho-D-ribosyl)imidazole + H+ + phosphate in the cytosol. phosphoribosylaminoimidazole synthetase (EC 6.3.3.1), encoded by MBLCLPDI_00148.
- 5-amino-1-(5-phospho-D-ribosyl)imidazole + ATP(4-) + Bicarbonate => 5-phosphoribosyl-5-carboxyaminoimidazole + ADP + H+ + phosphate in the cytosol. Phosphoribosylaminoimidazole carboxylase (EC 6.3.4.18), encoded by G_MBLCLPDI_01598.
- 5-amino-1-(5-phospho-D-ribosyl)imidazole-4-carboxylate <=> 5-phosphoribosyl-5-carboxyaminoimidazole in the cytosol. Phosphoribosylaminoimidazole carboxylase (mutase rxn) (EC 5.4.99.18), encoded by G_MBLCLPDI_00140.
- 10-Formyltetrahydrofolate + 5-Amino-1-(5-Phospho-D-ribosyl)imidazole-4-carboxamide <=> 5-Formamido-1-(5-phospho-D-ribosyl)imidazole-4-carboxamide + 5,6,7,8-Tetrahydrofolate in the cytosol. phosphoribosylaminoimidazolecarboxamide formyltransferase (EC 2.1.2.3), encoded by MBLCLPDI_00150.
- H2O + IMP <=> 5-Formamido-1-(5-phospho-D-ribosyl)imidazole-4-carboxamide in the cytosol. IMP cyclohydrolase (EC 2.1.2.3, 3.5.4.10), encoded by MBLCLPDI_00150.
- 5-amino-1-(5-phospho-D-ribosyl)imidazole-4-carboxylate + L-Aspartate + ATP(4-) <=> (S)-2-[5-Amino-1-(5-phospho-D-ribosyl)imidazole-4-carboxamido]succinate + ADP + H+ + phosphate in the cytosol. phosphoribosylaminoimidazolesuccinocarboxamide synthase (EC 6.3.2.6), encoded by MBLCLPDI_00143.
- (S)-2-[5-Amino-1-(5-phospho-D-ribosyl)imidazole-4-carboxamido]succinate => 5-Amino-1-(5-Phospho-D-ribosyl)imidazole-4-carboxamide + Fumarate in the cytosol. adenylosuccinate lyase (EC 4.3.2.2), encoded by MBLCLPDI_00142.
- alpha-D-Ribose 5-phosphate + Uracil <=> H2O + Pseudouridine 5'-phosphate in the cytosol. yUMP synthetase, encoded by MBLCLPDI_01016 or MBLCLPDI_01985 or MBLCLPDI_01604 or MBLCLPDI_00845 or MBLCLPDI_00786 or MBLCLPDI_00650.
- (S)-Dihydroorotate + O2 => Hydrogen peroxide + Orotate in the cytosol. Dihydoorotic acid dehydrogenase  irreversible (EC 1.3.99.11), encoded by G_MBLCLPDI_00131.
- N6-(1,2-Dicarboxyethyl)-AMP => AMP + Fumarate in the cytosol. adenylosuccinate lyase (EC 4.3.2.2), encoded by MBLCLPDI_00142.
- L-Aspartate + GTP + IMP => N6-(1,2-Dicarboxyethyl)-AMP + GDP + 2 H+ + phosphate in the cytosol. adenylosuccinate synthetase (EC 6.3.4.4), encoded by MBLCLPDI_00074.
- dATP + GMP <=> dADP + GDP in the cytosol. guanylate kinase GMPdATP (EC 2.7.4.8), encoded by MBLCLPDI_01308 or MBLCLPDI_01794.
- GMP + 2 H+ + NADPH => IMP + NADP+ + Ammonium in the cytosol. GMP reductase (EC 1.7.1.7), encoded by MBLCLPDI_00073.
- H2O + IMP + NAD+ => H+ + NADH + Xanthosine 5'-phosphate in the cytosol. IMP dehydrogenase (EC 1.1.1.205), encoded by MBLCLPDI_00122.
- ATP(4-) + L-Glutamine + H2O + Xanthosine 5'-phosphate => AMP + L-Glutamate + GMP + 2 H+ + Diphosphate in the cytosol. GMP synthase glutamine hydrolysing (EC 6.3.5.2), encoded by MBLCLPDI_01772.
- ATP(4-) + Ammonium + Xanthosine 5'-phosphate => AMP + GMP + 2 H+ + Diphosphate in the cytosol. GMP synthase (EC 6.3.5.2), encoded by G_MBLCLPDI_02058.

Genes: MBLCLPDI_00142, MBLCLPDI_00074, MBLCLPDI_00150, MBLCLPDI_00129, MBLCLPDI_00248, MBLCLPDI_00130, MBLCLPDI_00149, MBLCLPDI_01308, MBLCLPDI_01794, MBLCLPDI_00147, MBLCLPDI_00073, MBLCLPDI_01772, MBLCLPDI_00122, MBLCLPDI_00132, MBLCLPDI_00133, MBLCLPDI_00151, MBLCLPDI_00148, MBLCLPDI_00143, MBLCLPDI_01016, MBLCLPDI_01985, MBLCLPDI_01604, MBLCLPDI_00845, MBLCLPDI_00786, MBLCLPDI_00650, G_MBLCLPDI_01598, G_MBLCLPDI_00140, G_MBLCLPDI_00131, G_MBLCLPDI_02058, G_MBLCLPDI_00145